Lipids in Alistipes ihumii AP11
Subsystem of EMBL GEMs Alistipes ihumii AP11, a genome-scale metabolic model of Alistipes ihumii AP11. It holds 3 reactions and 3 genes.
The model file names no subsystems; reactions are grouped by the subsystem or pathway that their identifiers have in BiGG, VMH, KEGG or MetaCyc, so a group may be only a fragment of its pathway.

1. Acetyl CoA C acyltransferase  decanoyl CoA (ACACT5r_1), EC 2.3.1.16
   Acetyl-CoA + Decanoyl CoA <=> 3-Oxododecanoyl-CoA + CoA  (cytosol)

2. Acyl CoA dehydrogenase  decanoyl CoA (ACOAD4_1), EC 1.1.1, 1.3.99.3
   NAD+ + Decanoyl CoA <=> Trans-Dec-2-enoyl-CoA + H+ + NADH  (cytosol)
   Genes: NQ491_RS04965 [WP_019246493_1]

3. B-ketoacyl synthetase (n-C14:0) (KAS2), EC 2.3.1.41
   Acetyl-CoA + 17 H+ + 6 Malonyl-CoA + 12 NADPH => 6 CO2 + 7 CoA + 5 H2O + 12 NADP+ + Tetradecanoate (n-C14:0)  (cytosol)
   Genes: NQ491_RS10620 [WP_019245571_1] and fabF [WP_026089794_1]